AGORA2 Escherichia coli MP021552 11: Transport, periplasmatic (part 4 of 6)
Organism: Escherichia coli MP021552 11
1166 reactions.

- Glycyl-L-asparagine [extracellular space] <-> Glycyl-L-asparagine [periplasm]. Glycyl-L-asparagine diffusion extracellular to periplasm, no gene assigned.
- ATP [cytosol] + Glycyl-L-asparagine [periplasm] + H2O [cytosol] -> ADP [cytosol] + Glycyl-L-asparagine [cytosol] + H+ [cytosol] + phosphate [cytosol]. Glycyl-L-asparagine transport via ABC system, periplasmatic, no gene assigned.
- Glycyl-L-aspartate [extracellular space] <-> Glycyl-L-aspartate [periplasm]. Glycyl-L-aspartate diffusion extracellular to periplasm, no gene assigned.
- ATP [cytosol] + Glycyl-L-aspartate [periplasm] + H2O [cytosol] -> ADP [cytosol] + Glycyl-L-aspartate [cytosol] + H+ [cytosol] + phosphate [cytosol]. Glycyl-L-aspartate transport via ABC system, periplasmatic, no gene assigned.
- glycine betaine [extracellular space] <-> glycine betaine [periplasm]. glycine betaine diffusion extracellular to periplasm, no gene assigned.
- ATP [cytosol] + glycine betaine [periplasm] + H2O [cytosol] -> ADP [cytosol] + glycine betaine [cytosol] + H+ [cytosol] + phosphate [cytosol]. Glycine betaine transport via ABC system, periplasmatic, no gene assigned.
- glycine betaine [periplasm] + H+ [periplasm] <-> glycine betaine [cytosol] + H+ [cytosol]. Glycine betaine transport via proton symport, reversible, periplasmatic, no gene assigned.
- Glycerol 3-phosphate [extracellular space] <-> Glycerol 3-phosphate [periplasm]. Glycerol 3-phosphate diffusion extracellular to periplasm, no gene assigned.
- ATP [cytosol] + Glycerol 3-phosphate [periplasm] + H2O [cytosol] -> ADP [cytosol] + Glycerol 3-phosphate [cytosol] + H+ [cytosol] + phosphate [cytosol]. sn-Glycerol 3-phosphate transport via ABC system, periplasmatic (EC 3.6.3.20), no gene assigned.
- Glycerol 3-phosphate [periplasm] + H+ [periplasm] -> Glycerol 3-phosphate [cytosol] + H+ [cytosol]. glycerol-3-phosphate transport in via proton symport irreversible, periplasmatic, no gene assigned.
- glycolate [extracellular space] <-> glycolate [periplasm]. glycolate diffusion extracellular to periplasm, no gene assigned.
- glycolate [periplasm] + H+ [periplasm] <-> glycolate [cytosol] + H+ [cytosol]. glycolate transport via proton symport, reversible, periplasmatic, no gene assigned.
- Gly-Cys [extracellular space] <-> Gly-Cys [periplasm]. Gly-Cys diffusion extracellular to periplasm, no gene assigned.
- ATP [cytosol] + Gly-Cys [periplasm] + H2O [cytosol] -> ADP [cytosol] + Gly-Cys [cytosol] + H+ [cytosol] + phosphate [cytosol]. Gly-Cys ABC transporter, periplasmatic, no gene assigned.
- Glycerol [extracellular space] <-> Glycerol [periplasm]. Glycerol diffusion extracellular to periplasm, no gene assigned.
- Glycerol [cytosol] <-> Glycerol [periplasm]. Glycerol Transport via Channel, periplasmatic, no gene assigned.
- Glycyl-L-glutamine [extracellular space] <-> Glycyl-L-glutamine [periplasm]. Glycyl-L-glutamine diffusion extracellular to periplasm, no gene assigned.
- ATP [cytosol] + Glycyl-L-glutamine [periplasm] + H2O [cytosol] -> ADP [cytosol] + Glycyl-L-glutamine [cytosol] + H+ [cytosol] + phosphate [cytosol]. Glycyl-L-glutamine transport via ABC system, periplasmatic, no gene assigned.
- Glycyl-L-glutamate [extracellular space] <-> Glycyl-L-glutamate [periplasm]. Glycyl-L-glutamate diffusion extracellular to periplasm, no gene assigned.
- ATP [cytosol] + Glycyl-L-glutamate [periplasm] + H2O [cytosol] -> ADP [cytosol] + Glycyl-L-glutamate [cytosol] + H+ [cytosol] + phosphate [cytosol]. Glycyl-L-glutamate transport via ABC system, periplasmatic, no gene assigned.
- Glycylleucine [extracellular space] <-> Glycylleucine [periplasm]. Glycylleucine diffusion extracellular to periplasm, no gene assigned.
- Glycylleucine [periplasm] + H+ [periplasm] -> Glycylleucine [cytosol] + H+ [cytosol]. Transport of Glycylleucine by the Apical Pept1 Amino Acid Transporters, periplasmatic, no gene assigned.
- Glycyl-L-methionine [extracellular space] <-> Glycyl-L-methionine [periplasm]. Glycyl-L-methionine diffusion extracellular to periplasm, no gene assigned.
- ATP [cytosol] + Glycyl-L-methionine [periplasm] + H2O [cytosol] -> ADP [cytosol] + Glycyl-L-methionine [cytosol] + H+ [cytosol] + phosphate [cytosol]. Glycyl-L-methionine transport via ABC system, periplasmatic, no gene assigned.
- Glycylphenylalanine [extracellular space] <-> Glycylphenylalanine [periplasm]. Glycylphenylalanine diffusion extracellular to periplasm, no gene assigned.
- ATP [cytosol] + Glycylphenylalanine [periplasm] + H2O [cytosol] -> ADP [cytosol] + Glycylphenylalanine [cytosol] + H+ [cytosol] + phosphate [cytosol]. Glycyl-L-phenylalanine transport via ABC system, periplasmatic, no gene assigned.
- Glycylproline [extracellular space] <-> Glycylproline [periplasm]. Glycylproline diffusion extracellular to periplasm, no gene assigned.
- ATP [cytosol] + Glycylproline [periplasm] + H2O [cytosol] -> ADP [cytosol] + Glycylproline [cytosol] + H+ [cytosol] + phosphate [cytosol]. Glycyl-L-proline transport via ABC system, periplasmatic, no gene assigned.
- Glycyl-L-tyrosine [extracellular space] <-> Glycyl-L-tyrosine [periplasm]. Glycyl-L-tyrosine diffusion extracellular to periplasm, no gene assigned.
- ATP [cytosol] + Glycyl-L-tyrosine [periplasm] + H2O [cytosol] -> ADP [cytosol] + Glycyl-L-tyrosine [cytosol] + H+ [cytosol] + phosphate [cytosol]. Glycyl-L-tyrosine transport via ABC system, periplasmatic, no gene assigned.
- Glycine [extracellular space] <-> Glycine [periplasm]. Glycine diffusion extracellular to periplasm, no gene assigned.
- Glycine [periplasm] + H+ [periplasm] <-> Glycine [cytosol] + H+ [cytosol]. Glycine Reversible Transport via Proton Symport, periplasmatic, no gene assigned.
- Gemfibrozil 1-O-Beta-Glucuronide [extracellular space] <-> Gemfibrozil 1-O-Beta-Glucuronide [periplasm]. Gemfibrozil 1-O-Beta-Glucuronide diffusion extracellular to periplasm, no gene assigned.
- Gemfibrozil 1-O-Beta-Glucuronide [periplasm] + H+ [periplasm] -> Gemfibrozil 1-O-Beta-Glucuronide [cytosol] + H+ [cytosol]. Glucuronate transport in via proton symport Gemfibrozil 1-O-Beta-Glucuronide, periplasmatic, no gene assigned.
- M3 Glucuronide [extracellular space] <-> M3 Glucuronide [periplasm]. M3 Glucuronide diffusion extracellular to periplasm, no gene assigned.
- M3 Glucuronide [periplasm] + H+ [periplasm] -> M3 Glucuronide [cytosol] + H+ [cytosol]. Glucuronate transport in via proton symport M3 Glucuronide, periplasmatic, no gene assigned.
- Gemfibrozil M3 (Benzoic Acid Metabolite) [cytosol] -> Gemfibrozil M3 (Benzoic Acid Metabolite) [periplasm]. beta-glucuronidase reaction product export Gemfibrozil M3 (Benzoic Acid Metabolite), periplasmatic, no gene assigned.
- Gemfibrozil M3 (Benzoic Acid Metabolite) [extracellular space] <-> Gemfibrozil M3 (Benzoic Acid Metabolite) [periplasm]. Gemfibrozil M3 (Benzoic Acid Metabolite) diffusion extracellular to periplasm, no gene assigned.
- M2 Glucuronide [extracellular space] <-> M2 Glucuronide [periplasm]. M2 Glucuronide diffusion extracellular to periplasm, no gene assigned.
- M2 Glucuronide [periplasm] + H+ [periplasm] -> M2 Glucuronide [cytosol] + H+ [cytosol]. Glucuronate transport in via proton symport M2 Glucuronide, periplasmatic, no gene assigned.
- Gemfibrozil M2 (Benzyl Alcohol Metabolite) [cytosol] -> Gemfibrozil M2 (Benzyl Alcohol Metabolite) [periplasm]. beta-glucuronidase reaction product export Gemfibrozil M2 (Benzyl Alcohol Metabolite), periplasmatic, no gene assigned.
- Gemfibrozil M2 (Benzyl Alcohol Metabolite) [extracellular space] <-> Gemfibrozil M2 (Benzyl Alcohol Metabolite) [periplasm]. Gemfibrozil M2 (Benzyl Alcohol Metabolite) diffusion extracellular to periplasm, no gene assigned.
- M1 Glucuronide [extracellular space] <-> M1 Glucuronide [periplasm]. M1 Glucuronide diffusion extracellular to periplasm, no gene assigned.
- M1 Glucuronide [periplasm] + H+ [periplasm] -> M1 Glucuronide [cytosol] + H+ [cytosol]. Glucuronate transport in via proton symport M1 Glucuronide, periplasmatic, no gene assigned.
- Gemfibrozil M1 (4-Ring Hydroxylated Metabolite) [cytosol] -> Gemfibrozil M1 (4-Ring Hydroxylated Metabolite) [periplasm]. beta-glucuronidase reaction product export Gemfibrozil M1 (4-Ring Hydroxylated Metabolite), periplasmatic, no gene assigned.
- Gemfibrozil M1 (4-Ring Hydroxylated Metabolite) [extracellular space] <-> Gemfibrozil M1 (4-Ring Hydroxylated Metabolite) [periplasm]. Gemfibrozil M1 (4-Ring Hydroxylated Metabolite) diffusion extracellular to periplasm, no gene assigned.
- Gemfibrozil [cytosol] -> Gemfibrozil [periplasm]. beta-glucuronidase reaction product export Gemfibrozil, periplasmatic, no gene assigned.
- Gemfibrozil [extracellular space] <-> Gemfibrozil [periplasm]. Gemfibrozil diffusion extracellular to periplasm, no gene assigned.
- Guanosine [extracellular space] <-> Guanosine [periplasm]. Guanosine diffusion extracellular to periplasm, no gene assigned.
- Guanosine [periplasm] + H+ [periplasm] <-> Guanosine [cytosol] + H+ [cytosol]. Guanosine Transport in via Proton Symport Reversible, periplasmatic, no gene assigned.
- glucuronide-thiomethyl-acetaminophen conjugate [extracellular space] <-> glucuronide-thiomethyl-acetaminophen conjugate [periplasm]. glucuronide-thiomethyl-acetaminophen conjugate diffusion extracellular to periplasm, no gene assigned.
- glucuronide-thiomethyl-acetaminophen conjugate [periplasm] + H+ [periplasm] -> glucuronide-thiomethyl-acetaminophen conjugate [cytosol] + H+ [cytosol]. Glucuronate transport in via proton symport glucuronide-thiomethyl-acetaminophen conjugate, periplasmatic, no gene assigned.
- H2O [extracellular space] <-> H2O [periplasm]. Water diffusion extracellular to periplasm, no gene assigned.
- H2O [periplasm] <-> H2O [cytosol]. H2O Transport via Diffusion, periplasmatic, no gene assigned.
- Hydrogen [cytosol] <-> Hydrogen [periplasm]. hydrogen transport, periplasmatic, no gene assigned.
- Hydrogen [extracellular space] <-> Hydrogen [periplasm]. Hydrogen diffusion extracellular to periplasm, no gene assigned.
- Hexadecanoate (n-C16:0) [extracellular space] <-> Hexadecanoate (n-C16:0) [periplasm]. Hexadecanoate (n-C16:0) diffusion extracellular to periplasm, no gene assigned.
- H+ [periplasm] + Hexadecanoate (n-C16:0) [periplasm] -> H+ [cytosol] + Hexadecanoate (n-C16:0) [cytosol]. Hexadecanoate transport via proton symport, periplasmatic, no gene assigned.
- hexanesulfonate [extracellular space] <-> hexanesulfonate [periplasm]. hexanesulfonate diffusion extracellular to periplasm, no gene assigned.
- ATP [cytosol] + H2O [cytosol] + hexanesulfonate [periplasm] -> ADP [cytosol] + H+ [cytosol] + hexanesulfonate [cytosol] + phosphate [cytosol]. hexanesulfonate transport via ABC system, periplasmatic, no gene assigned.
- ATP [cytosol] + H2O [cytosol] + Hg2+ [cytosol] -> ADP [cytosol] + H+ [cytosol] + Hg2+ [periplasm] + phosphate [cytosol]. Mercury (Hg+2) ABC transporter, periplasmatic, no gene assigned.
- Hg2+ [extracellular space] <-> Hg2+ [periplasm]. Hg2+ diffusion extracellular to periplasm, no gene assigned.
- L-histidine [extracellular space] <-> L-histidine [periplasm]. L-histidine diffusion extracellular to periplasm, no gene assigned.
- L-histidine [cytosol] <-> L-histidine [periplasm]. Transport of L-Histidine by Y+ Transporter, periplasmatic, no gene assigned.
- ATP [cytosol] + H2O [cytosol] + L-histidine [periplasm] -> ADP [cytosol] + H+ [cytosol] + L-histidine [cytosol] + phosphate [cytosol]. L-histidine transport via ABC system, periplasmatic (EC 3.6.3.21), no gene assigned.
- H+ [periplasm] + L-histidine [periplasm] -> H+ [cytosol] + L-histidine [cytosol]. L histidine transport in via proton symport, periplasmatic, no gene assigned.
- Hesperetin 3,7-Diglucuronide [extracellular space] <-> Hesperetin 3,7-Diglucuronide [periplasm]. Hesperetin 3,7-Diglucuronide diffusion extracellular to periplasm, no gene assigned.
- H+ [periplasm] + Hesperetin 3,7-Diglucuronide [periplasm] -> H+ [cytosol] + Hesperetin 3,7-Diglucuronide [cytosol]. Glucuronate transport in via proton symport Hesperetin 3 7-Diglucuronide, periplasmatic, no gene assigned.
- Hesperetin 3-O-Glucuronide 7-Sulfate [extracellular space] <-> Hesperetin 3-O-Glucuronide 7-Sulfate [periplasm]. Hesperetin 3-O-Glucuronide 7-Sulfate diffusion extracellular to periplasm, no gene assigned.
- H+ [periplasm] + Hesperetin 3-O-Glucuronide 7-Sulfate [periplasm] -> H+ [cytosol] + Hesperetin 3-O-Glucuronide 7-Sulfate [cytosol]. Glucuronate transport in via proton symport Hesperetin 3-O-Glucuronide 7-Sulfate, periplasmatic, no gene assigned.
- Hesperetin 3-O-Glucuronide (Aglycone Of Hesperidin) [extracellular space] <-> Hesperetin 3-O-Glucuronide (Aglycone Of Hesperidin) [periplasm]. Hesperetin 3-O-Glucuronide (Aglycone Of Hesperidin) diffusion extracellular to periplasm, no gene assigned.
- H+ [periplasm] + Hesperetin 3-O-Glucuronide (Aglycone Of Hesperidin) [periplasm] -> H+ [cytosol] + Hesperetin 3-O-Glucuronide (Aglycone Of Hesperidin) [cytosol]. Glucuronate transport in via proton symport Hesperetin 3-O-Glucuronide (Aglycone Of Hesperidin), periplasmatic, no gene assigned.
- Hesperetin 3-O-Glucuronide (Aglycone Of Hesperidin) [cytosol] -> Hesperetin 3-O-Glucuronide (Aglycone Of Hesperidin) [periplasm]. beta-glucuronidase reaction product export Hesperetin 3-O-Glucuronide (Aglycone Of Hesperidin), periplasmatic, no gene assigned.
- Hesperetin 3-O-Sulfate [cytosol] -> Hesperetin 3-O-Sulfate [periplasm]. beta-glucuronidase reaction product export Hesperetin 3-O-Sulfate, periplasmatic, no gene assigned.
- Hesperetin 3-O-Sulfate [extracellular space] <-> Hesperetin 3-O-Sulfate [periplasm]. Hesperetin 3-O-Sulfate diffusion extracellular to periplasm, no gene assigned.
- Hesperetin 7-O-Glucuronide 3-Sulfate [extracellular space] <-> Hesperetin 7-O-Glucuronide 3-Sulfate [periplasm]. Hesperetin 7-O-Glucuronide 3-Sulfate diffusion extracellular to periplasm, no gene assigned.
- H+ [periplasm] + Hesperetin 7-O-Glucuronide 3-Sulfate [periplasm] -> H+ [cytosol] + Hesperetin 7-O-Glucuronide 3-Sulfate [cytosol]. Glucuronate transport in via proton symport Hesperetin 7-O-Glucuronide 3-Sulfate, periplasmatic, no gene assigned.
- Hesperetin 7-O-Glucuronide (Aglycone Of Hesperidin) [extracellular space] <-> Hesperetin 7-O-Glucuronide (Aglycone Of Hesperidin) [periplasm]. Hesperetin 7-O-Glucuronide (Aglycone Of Hesperidin) diffusion extracellular to periplasm, no gene assigned.
- H+ [periplasm] + Hesperetin 7-O-Glucuronide (Aglycone Of Hesperidin) [periplasm] -> H+ [cytosol] + Hesperetin 7-O-Glucuronide (Aglycone Of Hesperidin) [cytosol]. Glucuronate transport in via proton symport Hesperetin 7-O-Glucuronide (Aglycone Of Hesperidin), periplasmatic, no gene assigned.
- Hesperetin 7-O-Glucuronide (Aglycone Of Hesperidin) [cytosol] -> Hesperetin 7-O-Glucuronide (Aglycone Of Hesperidin) [periplasm]. beta-glucuronidase reaction product export Hesperetin 7-O-Glucuronide (Aglycone Of Hesperidin), periplasmatic, no gene assigned.
- Hesperetin 7-O-Sulfate [cytosol] -> Hesperetin 7-O-Sulfate [periplasm]. beta-glucuronidase reaction product export Hesperetin 7-O-Sulfate, periplasmatic, no gene assigned.
- Hesperetin 7-O-Sulfate [extracellular space] <-> Hesperetin 7-O-Sulfate [periplasm]. Hesperetin 7-O-Sulfate diffusion extracellular to periplasm, no gene assigned.
- Hesperetin [cytosol] -> Hesperetin [periplasm]. beta-glucuronidase reaction product export Hesperetin, periplasmatic, no gene assigned.
- Hesperetin [extracellular space] <-> Hesperetin [periplasm]. Hesperetin diffusion extracellular to periplasm, no gene assigned.
- Hypoxanthine [extracellular space] <-> Hypoxanthine [periplasm]. Hypoxanthine diffusion extracellular to periplasm, no gene assigned.
- Hypoxanthine [periplasm] -> Hypoxanthine [cytosol]. Hypoxanthine transport irreversible, periplasmatic, no gene assigned.
- H+ [extracellular space] <-> H+ [periplasm]. proton diffusion extracellular to periplasm, no gene assigned.
- ibuprofen acyl glucuronide [extracellular space] <-> ibuprofen acyl glucuronide [periplasm]. ibuprofen acyl glucuronide diffusion extracellular to periplasm, no gene assigned.
- H+ [periplasm] + ibuprofen acyl glucuronide [periplasm] -> H+ [cytosol] + ibuprofen acyl glucuronide [cytosol]. Glucuronate transport in via proton symport ibuprofen acyl glucuronide, periplasmatic, no gene assigned.
- ibuprofen-S [cytosol] -> ibuprofen-S [periplasm]. beta-glucuronidase reaction product export ibuprofen-S, periplasmatic, no gene assigned.
- ibuprofen-S [extracellular space] <-> ibuprofen-S [periplasm]. ibuprofen-S diffusion extracellular to periplasm, no gene assigned.
- L-Idonate [extracellular space] <-> L-Idonate [periplasm]. L-Idonate diffusion extracellular to periplasm, no gene assigned.
- H+ [periplasm] + L-Idonate [periplasm] <-> H+ [cytosol] + L-Idonate [cytosol]. L-idonate transport via proton symport, reversible, periplasmatic (EC 3.6.3), no gene assigned.
- L-isoleucine [extracellular space] <-> L-isoleucine [periplasm]. L-isoleucine diffusion extracellular to periplasm, no gene assigned.
- ATP [cytosol] + H2O [cytosol] + L-isoleucine [periplasm] -> ADP [cytosol] + H+ [cytosol] + L-isoleucine [cytosol] + phosphate [cytosol]. L-isoleucine transport via ABC system, periplasmatic, no gene assigned.
- H+ [periplasm] + L-isoleucine [periplasm] <-> H+ [cytosol] + L-isoleucine [cytosol]. L-isoleucine reversible transport via proton symport, periplasmatic, no gene assigned.
- Indomethacin Glucuronide [extracellular space] <-> Indomethacin Glucuronide [periplasm]. Indomethacin Glucuronide diffusion extracellular to periplasm, no gene assigned.
- H+ [periplasm] + Indomethacin Glucuronide [periplasm] -> H+ [cytosol] + Indomethacin Glucuronide [cytosol]. Glucuronate transport in via proton symport Indomethacin Glucuronide, periplasmatic, no gene assigned.
- Indomethacin [cytosol] -> Indomethacin [periplasm]. beta-glucuronidase reaction product export Indomethacin, periplasmatic, no gene assigned.
- Indomethacin [extracellular space] <-> Indomethacin [periplasm]. Indomethacin diffusion extracellular to periplasm, no gene assigned.
- indole-3-acetate [extracellular space] <-> indole-3-acetate [periplasm]. indole-3-acetate diffusion extracellular to periplasm, no gene assigned.
- H+ [periplasm] + indole-3-acetate [periplasm] <-> H+ [cytosol] + indole-3-acetate [cytosol]. Indole-3-acetate transport in via proton symport reversible, periplasmatic, no gene assigned.
- Indole [extracellular space] <-> Indole [periplasm]. Indole diffusion extracellular to periplasm, no gene assigned.
- H+ [periplasm] + Indole [periplasm] <-> H+ [cytosol] + Indole [cytosol]. Indole transport via proton symport, reversible, periplasmatic, no gene assigned.
- Inosine [extracellular space] <-> Inosine [periplasm]. Inosine diffusion extracellular to periplasm, no gene assigned.
- H+ [periplasm] + Inosine [periplasm] <-> H+ [cytosol] + Inosine [cytosol]. Inosine Transport in via Proton Symport, Reversible, periplasmatic, no gene assigned.
- Indanyl Glucuronide M1 [extracellular space] <-> Indanyl Glucuronide M1 [periplasm]. Indanyl Glucuronide M1 diffusion extracellular to periplasm, no gene assigned.
- H+ [periplasm] + Indanyl Glucuronide M1 [periplasm] -> H+ [cytosol] + Indanyl Glucuronide M1 [cytosol]. Glucuronate transport in via proton symport Indanyl Glucuronide M1, periplasmatic, no gene assigned.
- Indinavir [cytosol] -> Indinavir [periplasm]. beta-glucuronidase reaction product export Indinavir, periplasmatic, no gene assigned.
- Indinavir [extracellular space] <-> Indinavir [periplasm]. Indinavir diffusion extracellular to periplasm, no gene assigned.
- Isethionic acid [extracellular space] <-> Isethionic acid [periplasm]. Isethionic acid diffusion extracellular to periplasm, no gene assigned.
- ATP [cytosol] + H2O [cytosol] + Isethionic acid [periplasm] -> ADP [cytosol] + H+ [cytosol] + Isethionic acid [cytosol] + phosphate [cytosol]. isethionate transport via ABC system, periplasmatic, no gene assigned.
- Isoniazid [extracellular space] <-> Isoniazid [periplasm]. Isoniazid diffusion extracellular to periplasm, no gene assigned.
- Isoniazid [periplasm] <-> Isoniazid [cytosol]. Isoniazid permease, periplasmatic, no gene assigned.
- Isosorbide 5-Mononitrate 2-Beta-D-Glucuronide [extracellular space] <-> Isosorbide 5-Mononitrate 2-Beta-D-Glucuronide [periplasm]. Isosorbide 5-Mononitrate 2-Beta-D-Glucuronide diffusion extracellular to periplasm, no gene assigned.
- H+ [periplasm] + Isosorbide 5-Mononitrate 2-Beta-D-Glucuronide [periplasm] -> H+ [cytosol] + Isosorbide 5-Mononitrate 2-Beta-D-Glucuronide [cytosol]. Glucuronate transport in via proton symport Isosorbide 5-Mononitrate 2-Beta-D-Glucuronide, periplasmatic, no gene assigned.
- Isosorbide 5-Mononitrate [cytosol] -> Isosorbide 5-Mononitrate [periplasm]. beta-glucuronidase reaction product export Isosorbide 5-Mononitrate, periplasmatic, no gene assigned.
- Isosorbide 5-Mononitrate [extracellular space] <-> Isosorbide 5-Mononitrate [periplasm]. Isosorbide 5-Mononitrate  diffusion extracellular to periplasm, no gene assigned.
- Ketoprofen Glucuronide [extracellular space] <-> Ketoprofen Glucuronide [periplasm]. Ketoprofen Glucuronide diffusion extracellular to periplasm, no gene assigned.
- H+ [periplasm] + Ketoprofen Glucuronide [periplasm] -> H+ [cytosol] + Ketoprofen Glucuronide [cytosol]. Glucuronate transport in via proton symport Ketoprofen Glucuronide, periplasmatic, no gene assigned.
- Ketoprofen (2-(3-Benzoylphenyl)Propionic Acid) [cytosol] -> Ketoprofen (2-(3-Benzoylphenyl)Propionic Acid) [periplasm]. beta-glucuronidase reaction product export Ketoprofen (2-(3-Benzoylphenyl)Propionic Acid), periplasmatic, no gene assigned.
- Ketoprofen (2-(3-Benzoylphenyl)Propionic Acid) [extracellular space] <-> Ketoprofen (2-(3-Benzoylphenyl)Propionic Acid) [periplasm]. Ketoprofen (2-(3-Benzoylphenyl)Propionic Acid) diffusion extracellular to periplasm, no gene assigned.
- potassium [extracellular space] <-> potassium [periplasm]. potassium diffusion extracellular to periplasm, no gene assigned.
- potassium [periplasm] <-> potassium [cytosol]. potassium transport via uniport reversible (facilitated diffusion), periplasmatic, no gene assigned.
- H+ [periplasm] + potassium [cytosol] -> H+ [cytosol] + potassium [periplasm]. potassium proton antiporter irreversible, periplasmatic, no gene assigned.
- Lactulose [extracellular space] <-> Lactulose [periplasm]. Lactulose diffusion extracellular to periplasm, no gene assigned.
- H+ [periplasm] + Lactulose [periplasm] <-> H+ [cytosol] + Lactulose [cytosol]. Lactulose transport via proton symport, periplasmatic, no gene assigned.
- D-lactate [extracellular space] <-> D-lactate [periplasm]. D-lactate diffusion extracellular to periplasm, no gene assigned.
- H+ [periplasm] + D-lactate [periplasm] <-> H+ [cytosol] + D-lactate [cytosol]. D-Lactate Transport via Proton Symport, periplasmatic, no gene assigned.
- L-lactate [extracellular space] <-> L-lactate [periplasm]. L-lactate diffusion extracellular to periplasm, no gene assigned.
- H+ [periplasm] + L-lactate [periplasm] <-> H+ [cytosol] + L-lactate [cytosol]. L-Lactate Reversible Transport via Proton Symport, periplasmatic, no gene assigned.
- Lactose [extracellular space] <-> Lactose [periplasm]. Lactose diffusion extracellular to periplasm, no gene assigned.
- ATP [cytosol] + H2O [cytosol] + Lactose [periplasm] -> ADP [cytosol] + H+ [cytosol] + Lactose [cytosol] + phosphate [cytosol]. lactose transport via ABC system (import), periplasmatic, no gene assigned.
- H+ [periplasm] + Lactose [periplasm] <-> H+ [cytosol] + Lactose [cytosol]. Lactose transport via proton symport, periplasmatic, no gene assigned.
- L-cysteate(1-) [extracellular space] <-> L-cysteate(1-) [periplasm]. L-cysteate(1-) diffusion extracellular to periplasm, no gene assigned.
- L-cysteate(1-) [periplasm] + ATP [cytosol] + H2O [cytosol] -> L-cysteate(1-) [cytosol] + ADP [cytosol] + H+ [cytosol] + phosphate [cytosol]. L-cysteate transport via ABC system, periplasmatic, no gene assigned.
- L-leucine [extracellular space] <-> L-leucine [periplasm]. L-leucine diffusion extracellular to periplasm, no gene assigned.
- ATP [cytosol] + H2O [cytosol] + L-leucine [periplasm] -> ADP [cytosol] + H+ [cytosol] + L-leucine [cytosol] + phosphate [cytosol]. L-leucine transport via ABC system, periplasmatic, no gene assigned.
- H+ [periplasm] + L-leucine [periplasm] <-> H+ [cytosol] + L-leucine [cytosol]. L-leucine reversible transport via proton symport, periplasmatic, no gene assigned.
- Losartan-E3174/ losartan-M6 [cytosol] -> Losartan-E3174/ losartan-M6 [periplasm]. beta-glucuronidase reaction product export Losartan-E3174/ losartan-M6, periplasmatic, no gene assigned.
- Losartan-E3174/ losartan-M6 [extracellular space] <-> Losartan-E3174/ losartan-M6 [periplasm]. Losartan-E3174/ losartan-M6 diffusion extracellular to periplasm, no gene assigned.
- Losartan-N1-glucuronide [extracellular space] <-> Losartan-N1-glucuronide [periplasm]. Losartan-N1-glucuronide diffusion extracellular to periplasm, no gene assigned.
- H+ [periplasm] + Losartan-N1-glucuronide [periplasm] -> H+ [cytosol] + Losartan-N1-glucuronide [cytosol]. Glucuronate transport in via proton symport Losartan-N1-glucuronide, periplasmatic, no gene assigned.
- Losartan-M4 (glucuronide derivative) [extracellular space] <-> Losartan-M4 (glucuronide derivative) [periplasm]. Losartan-M4 (glucuronide derivative) diffusion extracellular to periplasm, no gene assigned.
- H+ [periplasm] + Losartan-M4 (glucuronide derivative) [periplasm] -> H+ [cytosol] + Losartan-M4 (glucuronide derivative) [cytosol]. Glucuronate transport in via proton symport Losartan-M4 (glucuronide derivative), periplasmatic, no gene assigned.
- Losartan-N2-glucuronide / Losartan-M7 [extracellular space] <-> Losartan-N2-glucuronide / Losartan-M7 [periplasm]. Losartan-N2-glucuronide / Losartan-M7 diffusion extracellular to periplasm, no gene assigned.
- H+ [periplasm] + Losartan-N2-glucuronide / Losartan-M7 [periplasm] -> H+ [cytosol] + Losartan-N2-glucuronide / Losartan-M7 [cytosol]. Glucuronate transport in via proton symport Losartan-N2-glucuronide / Losartan-M7, periplasmatic, no gene assigned.
- Losartan [cytosol] -> Losartan [periplasm]. beta-glucuronidase reaction product export Losartan, periplasmatic, no gene assigned.
- Losartan [extracellular space] <-> Losartan [periplasm]. Losartan diffusion extracellular to periplasm, no gene assigned.
- Glycodeoxycholic Acid [extracellular space] <-> Glycodeoxycholic Acid [periplasm]. Glycodeoxycholic Acid diffusion extracellular to periplasm, no gene assigned.
- Maltohexaose [extracellular space] <-> Maltohexaose [periplasm]. Maltohexaose diffusion extracellular to periplasm, no gene assigned.
- ATP [cytosol] + H2O [cytosol] + Maltohexaose [periplasm] -> ADP [cytosol] + H+ [cytosol] + Maltohexaose [cytosol] + phosphate [cytosol]. maltohexaose transport via ABC system, periplasmatic, no gene assigned.
- maltotriose [extracellular space] <-> maltotriose [periplasm]. maltotriose diffusion extracellular to periplasm, no gene assigned.
- ATP [cytosol] + H2O [cytosol] + maltotriose [periplasm] -> ADP [cytosol] + H+ [cytosol] + maltotriose [cytosol] + phosphate [cytosol]. Maltotriose transport via ABC system, periplasmatic (EC 3.6.3), no gene assigned.
- Maltose [extracellular space] <-> Maltose [periplasm]. Maltose diffusion extracellular to periplasm, no gene assigned.
- ATP [cytosol] + H2O [cytosol] + Maltose [periplasm] -> ADP [cytosol] + H+ [cytosol] + Maltose [cytosol] + phosphate [cytosol]. maltose transport via ABC system, periplasmatic (EC 3.6.3.19), no gene assigned.
- Maltose [periplasm] + Phosphoenolpyruvate [cytosol] -> Maltose 6-phosphate [cytosol] + Pyruvate [cytosol]. maltose transport via PEP:Pyr PTS, periplasmatic, no gene assigned.
- L-malate [extracellular space] <-> L-malate [periplasm]. (S)-malate(2-) diffusion extracellular to periplasm, no gene assigned.
- 2 H+ [periplasm] + L-malate [periplasm] -> 2 H+ [cytosol] + L-malate [cytosol]. Malate transport via proton symport (2 H), periplasmatic, no gene assigned.
- H+ [periplasm] + L-malate [periplasm] <-> H+ [cytosol] + L-malate [cytosol]. L-malate reversible transport via proton symport, periplasmatic, no gene assigned.
- D-Mannose 6-phosphate [extracellular space] <-> D-Mannose 6-phosphate [periplasm]. D-Mannose 6-phosphate diffusion extracellular to periplasm, no gene assigned.
- D-Mannose 6-phosphate [periplasm] + 2 phosphate [cytosol] -> D-Mannose 6-phosphate [cytosol] + 2 phosphate [periplasm]. Mannose-6-phosphate transport via phosphate antiport, periplasmatic, no gene assigned.
- mannotriose (beta-1,4) [extracellular space] <-> mannotriose (beta-1,4) [periplasm]. mannotriose (beta-1,4) diffusion extracellular to periplasm, no gene assigned.
- ATP [cytosol] + H2O [cytosol] + mannotriose (beta-1,4) [periplasm] -> ADP [cytosol] + H+ [cytosol] + mannotriose (beta-1,4) [cytosol] + phosphate [cytosol]. mannotriose transport via ABC transporter, periplasmatic, no gene assigned.
- D-Mannose [extracellular space] <-> D-Mannose [periplasm]. D-Mannose diffusion extracellular to periplasm, no gene assigned.
- ATP [cytosol] + H2O [cytosol] + D-Mannose [periplasm] -> ADP [cytosol] + H+ [cytosol] + D-Mannose [cytosol] + phosphate [cytosol]. mannose transport via ABC transporter, periplasmatic, no gene assigned.
- D-Mannose [periplasm] + Phosphoenolpyruvate [cytosol] -> D-Mannose 6-phosphate [cytosol] + Pyruvate [cytosol]. D-mannose transport via PEP:Pyr PTS, periplasmatic, no gene assigned.
- Midazolam-Glucuronide [extracellular space] <-> Midazolam-Glucuronide [periplasm]. Midazolam-Glucuronide diffusion extracellular to periplasm, no gene assigned.
- H+ [periplasm] + Midazolam-Glucuronide [periplasm] -> H+ [cytosol] + Midazolam-Glucuronide [cytosol]. Glucuronate transport in via proton symport Midazolam-glucuronide, periplasmatic, no gene assigned.
- Midazolam Glucuronide [extracellular space] <-> Midazolam Glucuronide [periplasm]. Midazolam Glucuronide diffusion extracellular to periplasm, no gene assigned.
- H+ [periplasm] + Midazolam Glucuronide [periplasm] -> H+ [cytosol] + Midazolam Glucuronide [cytosol]. Glucuronate transport in via proton symport Midazolam Glucuronide, periplasmatic, no gene assigned.
- Midazolam [cytosol] -> Midazolam [periplasm]. beta-glucuronidase reaction product export Midazolam, periplasmatic, no gene assigned.
- Midazolam [extracellular space] <-> Midazolam [periplasm]. Midazolam diffusion extracellular to periplasm, no gene assigned.
- Melibiose [extracellular space] <-> Melibiose [periplasm]. Melibiose diffusion extracellular to periplasm, no gene assigned.
- H+ [periplasm] + Melibiose [periplasm] <-> H+ [cytosol] + Melibiose [cytosol]. Melibiose transport in via symport, reversible, periplasmatic, no gene assigned.
- methanol [extracellular space] <-> methanol [periplasm]. methanol diffusion extracellular to periplasm, no gene assigned.
- methanol [periplasm] <-> methanol [cytosol]. Methanol Diffusion, periplasmatic, no gene assigned.
- L-methionyl-L-alanine [extracellular space] <-> L-methionyl-L-alanine [periplasm]. L-methionyl-L-alanine diffusion extracellular to periplasm, no gene assigned.
- ATP [cytosol] + H2O [cytosol] + L-methionyl-L-alanine [periplasm] -> ADP [cytosol] + H+ [cytosol] + L-methionyl-L-alanine [cytosol] + phosphate [cytosol]. L-methionyl-L-alanine transport via ABC system, periplasmatic, no gene assigned.
- L-methionine-R-sulfoxide [extracellular space] <-> L-methionine-R-sulfoxide [periplasm]. L-methionine-R-sulfoxide diffusion extracellular to periplasm, no gene assigned.
- ATP [cytosol] + H2O [cytosol] + L-methionine-R-sulfoxide [periplasm] -> ADP [cytosol] + H+ [cytosol] + L-methionine-R-sulfoxide [cytosol] + phosphate [cytosol]. L-methionine R-oxide transport via ABC system, periplasmatic, no gene assigned.
- L-Methionine Sulfoxide [extracellular space] <-> L-Methionine Sulfoxide [periplasm]. L-Methionine Sulfoxide diffusion extracellular to periplasm, no gene assigned.
- ATP [cytosol] + H2O [cytosol] + L-Methionine Sulfoxide [periplasm] -> ADP [cytosol] + H+ [cytosol] + L-Methionine Sulfoxide [cytosol] + phosphate [cytosol]. L-methionine S-oxide transport via ABC system, periplasmatic, no gene assigned.
- D-Methionine [extracellular space] <-> D-Methionine [periplasm]. D-Methionine diffusion extracellular to periplasm, no gene assigned.
- ATP [cytosol] + H2O [cytosol] + D-Methionine [periplasm] -> ADP [cytosol] + H+ [cytosol] + D-Methionine [cytosol] + phosphate [cytosol]. D-methionine transport via ABC system, periplasmatic, no gene assigned.
- L-methionine [extracellular space] <-> L-methionine [periplasm]. L-methionine diffusion extracellular to periplasm, no gene assigned.
- ATP [cytosol] + H2O [cytosol] + L-methionine [periplasm] -> ADP [cytosol] + H+ [cytosol] + L-methionine [cytosol] + phosphate [cytosol]. L-methionine transport via ABC system, periplasmatic, no gene assigned.
- magnesium [extracellular space] <-> magnesium [periplasm]. magnesium diffusion extracellular to periplasm, no gene assigned.
- ATP [cytosol] + H2O [cytosol] + magnesium [periplasm] -> ADP [cytosol] + H+ [cytosol] + magnesium [cytosol] + phosphate [cytosol]. magnesium transport via ABC system, periplasmatic, no gene assigned.
- magnesium [cytosol] <-> magnesium [periplasm]. magnesium transport in/out via permease (no H+), periplasmatic, no gene assigned.
- Misonidazole Glucuronide [extracellular space] <-> Misonidazole Glucuronide [periplasm]. Misonidazole Glucuronide diffusion extracellular to periplasm, no gene assigned.
- H+ [periplasm] + Misonidazole Glucuronide [periplasm] -> H+ [cytosol] + Misonidazole Glucuronide [cytosol]. Glucuronate transport in via proton symport Misonidazole Glucuronide, periplasmatic, no gene assigned.
- Misonidazole [cytosol] -> Misonidazole [periplasm]. beta-glucuronidase reaction product export Misonidazole, periplasmatic, no gene assigned.
- Misonidazole [extracellular space] <-> Misonidazole [periplasm]. Misonidazole diffusion extracellular to periplasm, no gene assigned.
- Menaquinone 8 [cytosol] <-> Menaquinone 8 [periplasm]. Menaquinone Secretion/ Uptake (Menaquinone 8), periplasmatic, no gene assigned.
- Menaquinone 8 [extracellular space] <-> Menaquinone 8 [periplasm]. Menaquinone 8 diffusion extracellular to periplasm, no gene assigned.